AGORA2 Escherichia coli 2865200: Glycerophospholipid metabolism (part 2 of 2)
Organism: Escherichia coli 2865200
204 reactions and 73 genes.

104. anteisoheptadecanoyl-phosphatidylserine decarboxylase (PSDAI17), EC 4.1.1.65
   H+ + Phosphatidylserine (14-methyl-hexadecanoyl, anteiso-C17) => CO2 + Phosphatidylethanolamine (14-methyl-hexadecanoyl, anteiso-C17)  (cytosol)
   Genes: EC2865200_RS03695 or WP_001461947.1
   MetaNetX MNXR28690

105. isotetradecanoyl-glycerol-3-phosphate O-acyltransferase (G3PATI14), EC 2.3.1.15
   Glycerol 3-phosphate + H+ + fa1coa,Iso-C14:0 CoA Isotetradecanoyl-CoA => 1-isotetradecanoyl-sn-glycerol 3-phosphate (12-methyl-tridecanoyl, iso-C14) + CoA  (cytosol)
   Genes: (WP_001272796.1 or EC2865200_RS04265) or (EC2865200_RS18575 and EC2865200_RS09025)
   MetaNetX MNXR28664

106. isotetradecanoyl-1-acylglycerol-3-phosphate O-acyltransferase (ACOAAGPATI14), EC 2.3.1.51
   1-isotetradecanoyl-sn-glycerol 3-phosphate (12-methyl-tridecanoyl, iso-C14) + fa1coa,Iso-C14:0 CoA Isotetradecanoyl-CoA => CoA + H+ + 1,2-diisotetradecanoyl-sn-glycerol 3-phosphate (12-methyl-tridecanoyl, iso-C14)  (cytosol)
   Genes: EC2865200_RS09240 or WP_000965712.1
   MetaNetX MNXR28673

107. isotetradecanoyl-phosphatidate cytidylyltransferase (DASYNI14), EC 2.7.7.41
   CTP + H+ + 1,2-diisotetradecanoyl-sn-glycerol 3-phosphate (12-methyl-tridecanoyl, iso-C14) => CDP-1,2-diisotetradecanoylglycerol (12-methyl-tridecanoyl, iso-C14) + Diphosphate  (cytosol)
   Genes: EC2865200_RS17110 or EC2865200_RS23745 or WP_000922446.1
   MetaNetX MNXR80503

108. isotetradecanoyl-CDPdiacylglycerolsn-glycerol-3-phosphate 3-phosphatidyltransferase (PGSAI14), EC 2.7.8.5
   CDP-1,2-diisotetradecanoylglycerol (12-methyl-tridecanoyl, iso-C14) + Glycerol 3-phosphate => CMP + H+ + Phosphatidylglycerophosphate (12-methyltridecanoyl, iso-C14)  (cytosol)
   Genes: EC2865200_RS17115 or WP_001160187.1 or EC2865200_RS14755
   MetaNetX MNXR28718

109. isotetradecanoyl-Phosphatidylglycerophosphate phosphohydrolase (PGPPI14), EC 3.1.3.27
   H2O + Phosphatidylglycerophosphate (12-methyltridecanoyl, iso-C14) => Phosphatidylglycerol (12-methyltridecanoyl, iso-C14) + phosphate  (cytosol)
   Genes: (WP_001391104.1 or EC2865200_RS22290) or (WP_001256538.1 or EC2865200_RS17635)
   MetaNetX MNXR28724

110. isotetradecanoyl-CDPdiacylglycerol-serine O-phosphatidyltransferase (PSSAI14), EC 2.7.8.8
   CDP-1,2-diisotetradecanoylglycerol (12-methyl-tridecanoyl, iso-C14) + L-serine => CMP + H+ + Phosphatidylserine (12-methyl-tridecanoyl, iso-C14)  (cytosol)
   Genes: EC2865200_RS11380
   MetaNetX MNXR28685

111. isotetradecanoyl-phosphatidylserine decarboxylase (PSDI14), EC 4.1.1.65
   H+ + Phosphatidylserine (12-methyl-tridecanoyl, iso-C14) => CO2 + Phosphatidylethanolamine (12-methyl-tridecanoyl, iso-C14)  (cytosol)
   Genes: WP_001461947.1 or EC2865200_RS03695
   MetaNetX MNXR28691

112. isopentadecanoyl-glycerol-3-phosphate O-acyltransferase (G3PATI15), EC 2.3.1.15
   Glycerol 3-phosphate + H+ + fa3coa,Iso-C15:0 CoA Isopentadecanoyl-CoA => 1-isopentadecanoyl-sn-glycerol 3-phosphate (13-methyl-tetradecanoyl, iso-C15) + CoA  (cytosol)
   Genes: (EC2865200_RS04265 or WP_001272796.1) or (EC2865200_RS18575 and EC2865200_RS09025)
   MetaNetX MNXR28665

113. isopentadecanoyl-1-acylglycerol-3-phosphate O-acyltransferase (ACOAAGPATI15), EC 2.3.1.51
   1-isopentadecanoyl-sn-glycerol 3-phosphate (13-methyl-tetradecanoyl, iso-C15) + fa3coa,Iso-C15:0 CoA Isopentadecanoyl-CoA => CoA + H+ + 1,2-diisopentadecanoyl-sn-glycerol 3-phosphate (13-methyl-tetradecanoyl, iso-C15)  (cytosol)
   Genes: EC2865200_RS09240 or WP_000965712.1
   MetaNetX MNXR28674

114. isopentadecanoyl-phosphatidate cytidylyltransferase (DASYNI15), EC 2.7.7.41
   CTP + H+ + 1,2-diisopentadecanoyl-sn-glycerol 3-phosphate (13-methyl-tetradecanoyl, iso-C15) => CDP-1,2-diisopentadecanoylglycerol (13-methyl-tetradecanoyl, iso-C15) + Diphosphate  (cytosol)
   Genes: EC2865200_RS17110 or WP_000922446.1 or EC2865200_RS23745
   MetaNetX MNXR80504

115. isopentadecanoyl-CDPdiacylglycerolsn-glycerol-3-phosphate 3-phosphatidyltransferase (PGSAI15), EC 2.7.8.5
   CDP-1,2-diisopentadecanoylglycerol (13-methyl-tetradecanoyl, iso-C15) + Glycerol 3-phosphate => CMP + H+ + Phosphatidylglycerophosphate (13-methyltetradecanoyl, iso-C15)  (cytosol)
   Genes: WP_001160187.1 or EC2865200_RS14755 or EC2865200_RS17115
   MetaNetX MNXR28719

116. isopentadecanoyl-Phosphatidylglycerophosphate phosphohydrolase (PGPPI15), EC 3.1.3.27
   H2O + Phosphatidylglycerophosphate (13-methyltetradecanoyl, iso-C15) => Phosphatidylglycerol (13-methyltetradecanoyl, iso-C15) + phosphate  (cytosol)
   Genes: (EC2865200_RS22290 or WP_001391104.1) or (WP_001256538.1 or EC2865200_RS17635)
   MetaNetX MNXR28725

117. isopentadecanoyl-CDPdiacylglycerol-serine O-phosphatidyltransferase (PSSAI15), EC 2.7.8.8
   CDP-1,2-diisopentadecanoylglycerol (13-methyl-tetradecanoyl, iso-C15) + L-serine => CMP + H+ + Phosphatidylserine (13-methyl-tetradecanoyl, iso-C15)  (cytosol)
   Genes: EC2865200_RS11380
   MetaNetX MNXR28686

118. isopentadecanoyl-phosphatidylserine decarboxylase (PSDI15), EC 4.1.1.65
   H+ + Phosphatidylserine (13-methyl-tetradecanoyl, iso-C15) => CO2 + Phosphatidylethanolamine (13-methyl-tetradecanoyl, iso-C15)  (cytosol)
   Genes: EC2865200_RS03695 or WP_001461947.1
   MetaNetX MNXR28692

119. isohexadecanoyl-glycerol-3-phosphate O-acyltransferase (G3PATI16), EC 2.3.1.15
   Glycerol 3-phosphate + H+ + fa6coa,Iso-C16:0 CoA Isohexadecanoyl-CoA => 1-isohexadecanoyl-sn-glycerol 3-phosphate (14-methyl-pentadecanoyl, iso-C16) + CoA  (cytosol)
   Genes: (WP_001272796.1 or EC2865200_RS04265) or (EC2865200_RS18575 and EC2865200_RS09025)
   MetaNetX MNXR28667

120. isohexadecanoyl-1-acylglycerol-3-phosphate O-acyltransferase (ACOAAGPATI16), EC 2.3.1.51
   1-isohexadecanoyl-sn-glycerol 3-phosphate (14-methyl-pentadecanoyl, iso-C16) + fa6coa,Iso-C16:0 CoA Isohexadecanoyl-CoA => CoA + H+ + 1,2-diisohexadecanoyl-sn-glycerol 3-phosphate (14-methyl-pentadecanoyl, iso-C16)  (cytosol)
   Genes: WP_000965712.1 or EC2865200_RS09240
   MetaNetX MNXR28676

121. isohexadecanoyl-phosphatidate cytidylyltransferase (DASYNI16), EC 2.7.7.41
   CTP + H+ + 1,2-diisohexadecanoyl-sn-glycerol 3-phosphate (14-methyl-pentadecanoyl, iso-C16) => CDP-1,2-diisohexadecanoylglycerol (14-methyl-pentadecanoyl, iso-C16) + Diphosphate  (cytosol)
   Genes: WP_000922446.1 or EC2865200_RS23745 or EC2865200_RS17110
   MetaNetX MNXR80506

122. isohexadecanoyl-CDPdiacylglycerolsn-glycerol-3-phosphate 3-phosphatidyltransferase (PGSAI16), EC 2.7.8.5
   CDP-1,2-diisohexadecanoylglycerol (14-methyl-pentadecanoyl, iso-C16) + Glycerol 3-phosphate => CMP + H+ + Phosphatidylglycerophosphate (14-methylpentadecanoyl, iso-C16)  (cytosol)
   Genes: EC2865200_RS17115 or WP_001160187.1 or EC2865200_RS14755
   MetaNetX MNXR28721

123. isohexadecanoyl-Phosphatidylglycerophosphate phosphohydrolase (PGPPI16), EC 3.1.3.27
   H2O + Phosphatidylglycerophosphate (14-methylpentadecanoyl, iso-C16) => Phosphatidylglycerol (14-methylpentadecanoyl, iso-C16) + phosphate  (cytosol)
   Genes: (EC2865200_RS22290 or WP_001391104.1) or (EC2865200_RS17635 or WP_001256538.1)
   MetaNetX MNXR28727

124. isohexadecanoyl-CDPdiacylglycerol-serine O-phosphatidyltransferase (PSSAI16), EC 2.7.8.8
   CDP-1,2-diisohexadecanoylglycerol (14-methyl-pentadecanoyl, iso-C16) + L-serine => CMP + H+ + Phosphatidylserine (14-methyl-pentadecanoyl, iso-C16)  (cytosol)
   Genes: EC2865200_RS11380
   MetaNetX MNXR28688

125. isohexadecanoyl-phosphatidylserine decarboxylase (PSDI16), EC 4.1.1.65
   H+ + Phosphatidylserine (14-methyl-pentadecanoyl, iso-C16) => CO2 + Phosphatidylethanolamine (14-methyl-pentadecanoyl, iso-C16)  (cytosol)
   Genes: EC2865200_RS03695 or WP_001461947.1
   MetaNetX MNXR28694

126. isoheptadecanoyl-glycerol-3-phosphate O-acyltransferase (G3PATI17), EC 2.3.1.15
   Glycerol 3-phosphate + fa11coa, Iso-C17:0 CoA Isoheptadecanoyl-CoA => 1-isoheptadecanoyl-sn-glycerol 3-phosphate (15-methyl-hexadecanoyl, iso-C17) + CoA  (cytosol)
   Genes: (EC2865200_RS04265 or WP_001272796.1) or (EC2865200_RS18575 and EC2865200_RS09025)
   MetaNetX MNXR28662

127. isoheptadecanoyl-1-acylglycerol-3-phosphate O-acyltransferase (ACOAAGPATI17), EC 2.3.1.51
   1-isoheptadecanoyl-sn-glycerol 3-phosphate (15-methyl-hexadecanoyl, iso-C17) + fa11coa, Iso-C17:0 CoA Isoheptadecanoyl-CoA => CoA + 1,2-diisoheptadecanoyl-sn-glycerol 3-phosphate (15-methyl-hexadecanoyl, iso-C17)  (cytosol)
   Genes: EC2865200_RS09240 or WP_000965712.1
   MetaNetX MNXR28672

128. isoheptadecanoyl-phosphatidate cytidylyltransferase (DASYNI17), EC 2.7.7.41
   CTP + H+ + 1,2-diisoheptadecanoyl-sn-glycerol 3-phosphate (15-methyl-hexadecanoyl, iso-C17) => CDP-1,2-diisoheptadecanoylglycerol (15-methyl-hexadecanoyl, iso-C17) + Diphosphate  (cytosol)
   Genes: EC2865200_RS17110 or EC2865200_RS23745 or WP_000922446.1
   MetaNetX MNXR80501

129. isoheptadecanoyl-CDPdiacylglycerolsn-glycerol-3-phosphate 3-phosphatidyltransferase (PGSAI17), EC 2.7.8.5
   CDP-1,2-diisoheptadecanoylglycerol (15-methyl-hexadecanoyl, iso-C17) + Glycerol 3-phosphate => CMP + H+ + Phosphatidylglycerophosphate (15-methyl-hexadecanoyl, iso-C17)  (cytosol)
   Genes: EC2865200_RS17115 or EC2865200_RS14755 or WP_001160187.1
   MetaNetX MNXR28716

130. isoheptadecanoyl-Phosphatidylglycerophosphate phosphohydrolase (PGPPI17), EC 3.1.3.27
   H2O + Phosphatidylglycerophosphate (15-methyl-hexadecanoyl, iso-C17) => Phosphatidylglycerol (15-methyl-hexadecanoyl, iso-C17) + phosphate  (cytosol)
   Genes: (EC2865200_RS22290 or WP_001391104.1) or (EC2865200_RS17635 or WP_001256538.1)
   MetaNetX MNXR28722

131. isoheptadecanoyl-CDPdiacylglycerol-serine O-phosphatidyltransferase (PSSAI17), EC 2.7.8.8
   CDP-1,2-diisoheptadecanoylglycerol (15-methyl-hexadecanoyl, iso-C17) + L-serine => CMP + H+ + Phosphatidylserine (15-methyl-hexadecanoyl, iso-C17)  (cytosol)
   Genes: EC2865200_RS11380
   MetaNetX MNXR28683

132. isoheptadecanoyl-phosphatidylserine decarboxylase (PSDI17), EC 4.1.1.65
   H+ + Phosphatidylserine (15-methyl-hexadecanoyl, iso-C17) => CO2 + Phosphatidylethanolamine (15-methyl-hexadecanoyl, iso-C17)  (cytosol)
   Genes: WP_001461947.1 or EC2865200_RS03695
   MetaNetX MNXR28689

133. Glycerol-3-Phosphate Dehydrogenase (NAD) (G3PD1), EC 1.1.1.94
   Glycerol 3-phosphate + NAD+ <=> Dihydroxyacetone phosphate + H+ + NADH  (cytosol)
   Genes: EC2865200_RS06435 or EC2865200_RS06435
   MetaNetX MNXR2438

134. Alkaline Phosphatase (ALKP), EC 3.1.3.1
   Dihydroxyacetone phosphate + H2O => glycerone + phosphate  (cytosol)
   Genes: WP_001709946.1 or EC2865200_RS22450
   MetaNetX MNXR662

135. Acyl-CoA:glycerone-phosphate O-acyltransferase (GPOAT)
   Acyl coenzyme A + Dihydroxyacetone phosphate <=> 1-acylglycerone 3-phosphate(2-) + CoA + H+  (cytosol)
   Genes: WP_001122789.1 or EC2865200_RS04425

136. glycerol-3-phosphate dehydrogenase (NADP) (G3PD2), EC 1.1.1.94
   Glycerol 3-phosphate + NADP+ => Dihydroxyacetone phosphate + H+ + NADPH  (cytosol)
   Genes: EC2865200_RS06435 or EC2865200_RS06435
   Rhea 11099; KEGG R00844; MetaNetX MNXR99877

137. glycerol-3-phosphate dehydrogenase (ubiquinone-8) (G3PD5), EC 1.1.99.5
   Glycerol 3-phosphate + Ubiquinone-8 => Dihydroxyacetone phosphate + Ubiquinol-8  (cytosol)
   Genes: WP_000448115.1
   MetaNetX MNXR69074

138. glycerol-3-phosphate dehydrogenase (menaquinone-8) (G3PD6), EC 1.1.99.5
   Glycerol 3-phosphate + Menaquinone 8 => Dihydroxyacetone phosphate + Menaquinol 8  (cytosol)
   Genes: EC2865200_RS07520 or ((WP_001664344.1 or EC2865200_RS13110) and (WP_000857257.1 or EC2865200_RS13115))
   MetaNetX MNXR26706

139. glycerol-3-phosphate dehydrogenase (demethylmenaquinone-8) (G3PD7), EC 1.1.99.5
   2-Demethylmenaquinone 8 + Glycerol 3-phosphate => 2-Demethylmenaquinol 8 + Dihydroxyacetone phosphate  (cytosol)
   Genes: EC2865200_RS07520 or ((EC2865200_RS13110 or WP_001664344.1) and (EC2865200_RS13115 or WP_000857257.1))
   MetaNetX MNXR69075

140. glycerol 3 phosphate dehydrogenase FAD irreversible (G3PD8i)
   FAD + Glycerol 3-phosphate => Dihydroxyacetone phosphate + FADH2  (cytosol)
   Genes: (EC2865200_RS13110 or WP_001664344.1) or EC2865200_RS07520 or (WP_000857257.1 or EC2865200_RS13115) or WP_000448115.1

141. Phosphatidylserine syntase (n-C14:0) (PSSA140), EC 2.7.8.8
   CDP-1,2-ditetradecanoylglycerol + L-serine => CMP + H+ + phosphatidylserine (ditetradecanoyl, n-C14:0)  (cytosol)
   Genes: EC2865200_RS11380
   MetaNetX MNXR69813

142. Phosphatidylserine decarboxylase (n-C14:0) (PSD140), EC 4.1.1.65
   H+ + phosphatidylserine (ditetradecanoyl, n-C14:0) => CO2 + phosphatidylethanolamine (ditetradecanoyl, n-C14:0)  (cytosol)
   Genes: WP_001461947.1 or EC2865200_RS03695
   MetaNetX MNXR69802

143. N-Acyl-L-amino-acid amidohydrolase (ALAAH)
   N-Acyl-L-amino acid + H2O <=> R total + H+ + L-2-Amino acid  (cytosol)
   Genes: WP_001277801.1

144. 6-carboxyhexanoate-CoA ligase (CHCOAL), EC 6.2.1.14
   ATP + CoA + Pimelate => AMP + Pimeloyl-CoA + Diphosphate  (cytosol)
   MetaNetX MNXR1141

145. diacylglycerol kinase (n-C12:0) (DAGK120), EC 2.7.1.107
   1,2-Diacyl-sn-glycerol (didodecanoyl, n-C12:0) + ATP => ADP + H+ + 1,2-didodecanoyl-sn-glycerol 3-phosphate  (cytosol)
   Genes: EC2865200_RS04260 or WP_000002907.1
   MetaNetX MNXR94179

146. diacylglycerol kinase (n-C14:0) (DAGK140), EC 2.7.1.107
   1,2-Diacyl-sn-glycerol (ditetradecanoyl, n-C14:0) + ATP => ADP + H+ + 1,2-ditetradecanoyl-sn-glycerol 3-phosphate  (cytosol)
   Genes: WP_000002907.1 or EC2865200_RS04260
   MetaNetX MNXR94180

147. diacylglycerol kinase (n-C14:1) (DAGK141), EC 2.7.1.107
   1,2-Diacyl-sn-glycerol (ditetradec-7-enoyl, n-C14:1) + ATP => ADP + H+ + 1,2-ditetradec-7-enoyl-sn-glycerol 3-phosphate  (cytosol)
   Genes: WP_000002907.1 or EC2865200_RS04260
   MetaNetX MNXR94181

148. diacylglycerol kinase (n-C16:0) (DAGK160), EC 2.7.1.107
   1,2-Diacyl-sn-glycerol (dihexadecanoyl, n-C16:0) + ATP => ADP + H+ + 1,2-dihexadecanoyl-sn-glycerol 3-phosphate  (cytosol)
   Genes: WP_000002907.1 or EC2865200_RS04260
   MetaNetX MNXR82117

149. diacylglycerol kinase (n-C16:1) (DAGK161), EC 2.7.1.107
   1,2-Diacyl-sn-glycerol (dihexadec-9-enoyl, n-C16:1) + ATP => ADP + H+ + 1,2-dihexadec-9-enoyl-sn-glycerol 3-phosphate  (cytosol)
   Genes: WP_000002907.1 or EC2865200_RS04260
   MetaNetX MNXR94182

150. diacylglycerol kinase (n-C18:0) (DAGK180), EC 2.7.1.107
   1,2-Diacyl-sn-glycerol (dioctadecanoyl, n-C18:0) + ATP => ADP + H+ + 1,2-dioctadecanoyl-sn-glycerol 3-phosphate  (cytosol)
   Genes: EC2865200_RS04260 or WP_000002907.1
   MetaNetX MNXR94183

151. diacylglycerol kinase (n-C18:1) (DAGK181), EC 2.7.1.107
   1,2-Diacyl-sn-glycerol (dioctadec-11-enoyl, n-C18:1) + ATP => ADP + H+ + 1,2-dioctadec-11-enoyl-sn-glycerol 3-phosphate  (cytosol)
   Genes: EC2865200_RS04260 or WP_000002907.1
   MetaNetX MNXR94184

152. Ethanolamine-Phosphate Cytidylyltransferase (EPCTX), EC 2.7.7.14
   (2-Aminoethyl)phosphonate + CTP + H+ => CMP-2-aminoethylphosphonate + Diphosphate  (cytosol)
   Genes: EC2865200_RS21320

153. Glycerophosphodiester Phosphodiesterase (Glycerophosphocholine) (GPDDA1), EC 3.1.4.2, 3.1.4.46
   sn-Glycero-3-phosphocholine + H2O => Choline + Glycerol 3-phosphate + H+  (cytosol)
   Genes: (WP_000779084.1 or WP_000073609.1 or EC2865200_RS07410) or EC2865200_RS13125
   Rhea 16064; KEGG R01030; MetaNetX MNXR100410

154. Choline dehydrogenase (NADP) (CHOLDH)
   Choline + NADP+ <=> betaine aldehyde + H+ + NADPH  (cytosol)
   Genes: WP_000855625.1 or WP_001406584.1 or EC2865200_RS22705 or EC2865200_RS06540 or EC2865200_RS03155 or EC2865200_RS17945 or EC2865200_RS16770

155. Phosphatidylcholine:Sterol O-Acyltransferase (HMR_0634), EC 2.3.1.43
   cholesterol + Phosphatidylcholine => lysophosphatidylcholine + cholesterol ester  (cytosol)
   Genes: WP_000118822.1 or EC2865200_RS20365 or WP_000524972.1
   Rhea 21207; KEGG R02114

156. Lysolecithin 2,3-acylmutase (LPCHOL23AM)
   2-Acyl-Sn-Glycero-3-Phosphocholine <=> lysophosphatidylcholine  (cytosol)
   Genes: EC2865200_RS08440 or WP_000071134.1

157. anteisoheptadecanoyl-Diacylglycerol kinase (IAHDGK), EC 2.7.1.107
   1,2-Dianteisoheptadecanoyl-sn-glycerol + ATP => ADP + H+ + 1,2-dianteisoheptadecanoyl-sn-glycerol 3-phosphate (14-methyl-hexadecanoyl, anteiso-C17)  (cytosol)
   Genes: WP_000002907.1 or EC2865200_RS04260
   MetaNetX MNXR28711

158. anteisopentadecanoyl-Diacylglycerol kinase (IAPDGK), EC 2.7.1.107
   1,2-Dianteisopentadecanoyl-sn-glycerol + ATP => ADP + H+ + 1,2-dianteisopentadecanoyl-sn-glycerol 3-phosphate (12-methyl-tetradecanoyl, anteiso-C15)  (cytosol)
   Genes: WP_000002907.1 or EC2865200_RS04260
   MetaNetX MNXR28714

159. isoheptadecanoyl-Diacylglycerol kinase (IHDGK), EC 2.7.1.107
   1,2-Diisoheptadecanoyl-sn-glycerol + ATP => ADP + H+ + 1,2-diisoheptadecanoyl-sn-glycerol 3-phosphate (15-methyl-hexadecanoyl, iso-C17)  (cytosol)
   Genes: EC2865200_RS04260 or WP_000002907.1
   MetaNetX MNXR28710

160. isohexadecanoyl-Diacylglycerol kinase (IHXDGK), EC 2.7.1.107
   1,2-Diisohexadecanoyl-sn-glycerol + ATP => ADP + H+ + 1,2-diisohexadecanoyl-sn-glycerol 3-phosphate (14-methyl-pentadecanoyl, iso-C16)  (cytosol)
   Genes: EC2865200_RS04260 or WP_000002907.1
   MetaNetX MNXR28715

161. isopentadecanoyl-Diacylglycerol kinase (IPDGK), EC 2.7.1.107
   1,2-Diisopentadecanoyl-sn-glycerol + ATP => ADP + H+ + 1,2-diisopentadecanoyl-sn-glycerol 3-phosphate (13-methyl-tetradecanoyl, iso-C15)  (cytosol)
   Genes: WP_000002907.1 or EC2865200_RS04260
   MetaNetX MNXR28713

162. isotetradecanoyl-Diacylglycerol kinase (ITDGK), EC 2.7.1.107
   1,2-Diisotetradecanoyl-sn-glycerol + ATP => ADP + H+ + 1,2-diisotetradecanoyl-sn-glycerol 3-phosphate (12-methyl-tridecanoyl, iso-C14)  (cytosol)
   Genes: EC2865200_RS04260 or WP_000002907.1
   MetaNetX MNXR28712

163. Lysophospholipase L1 (2-acylglycerophosphoethanolamine, n-C12:0) (LPLIPAL1E120), EC 3.1.1.5
   1-Acyl-sn-glycero-3-phosphoethanolamine (n-C12:0) + H2O => laurate + sn-Glycero-3-phosphoethanolamine + H+  (cytosol)
   Genes: EC2865200_RS05300 or WP_000487654.1
   MetaNetX MNXR94194

164. Glycerophosphodiester phosphodiesterase (Glycerophosphoethanolamine) (GPDDA2), EC 3.1.4.46
   sn-Glycero-3-phosphoethanolamine + H2O => Ethanolamine + Glycerol 3-phosphate + H+  (cytosol)
   Genes: (WP_000073609.1 or EC2865200_RS07410 or WP_000779084.1) or EC2865200_RS13125
   MetaNetX MNXR2803

165. Lysophospholipase L1 (2-acylglycerophosphoethanolamine, n-C14:0) (LPLIPAL1E140), EC 3.1.1.5
   1-Acyl-sn-glycero-3-phosphoethanolamine (n-C14:0) + H2O => sn-Glycero-3-phosphoethanolamine + H+ + tetradecanoate (n-C14:0)  (cytosol)
   Genes: EC2865200_RS05300 or WP_000487654.1
   MetaNetX MNXR3277

166. Lysophospholipase L1 (2-acylglycerophosphoethanolamine, n-C14:1) (LPLIPAL1E141), EC 3.1.1.5
   1-Acyl-sn-glycero-3-phosphoethanolamine (n-C14:1) + H2O => sn-Glycero-3-phosphoethanolamine + H+ + tetradecenoate (n-C14:1)  (cytosol)
   Genes: WP_000487654.1 or EC2865200_RS05300
   MetaNetX MNXR94195

167. Lysophospholipase L1 (2-acylglycerophosphoethanolamine, n-C16:0) (LPLIPAL1E160), EC 3.1.1.5
   1-Acyl-sn-glycero-3-phosphoethanolamine (n-C16:0) + H2O => sn-Glycero-3-phosphoethanolamine + H+ + Hexadecanoate (n-C16:0)  (cytosol)
   Genes: EC2865200_RS05300 or WP_000487654.1
   MetaNetX MNXR3279

168. Lysophospholipase L1 (2-acylglycerophosphoethanolamine, n-C16:1) (LPLIPAL1E161), EC 3.1.1.5
   1-Acyl-sn-glycero-3-phosphoethanolamine (n-C16:1) + H2O => sn-Glycero-3-phosphoethanolamine + H+ + Hexadecenoate (n-C16:1)  (cytosol)
   Genes: EC2865200_RS05300 or WP_000487654.1
   MetaNetX MNXR94196

169. Lysophospholipase L1 (2-acylglycerophosphoethanolamine, n-C18:0) (LPLIPAL1E180), EC 3.1.1.5
   1-Acyl-sn-glycero-3-phosphoethanolamine (n-C18:0) + H2O => sn-Glycero-3-phosphoethanolamine + H+ + octadecanoate (n-C18:0)  (cytosol)
   Genes: WP_000487654.1 or EC2865200_RS05300
   MetaNetX MNXR80382

170. Lysophospholipase L1 (2-acylglycerophosphoethanolamine, n-C18:1) (LPLIPAL1E181), EC 3.1.1.5
   1-Acyl-sn-glycero-3-phosphoethanolamine (n-C18:1) + H2O => sn-Glycero-3-phosphoethanolamine + H+ + octadecenoate (n-C18:1)  (cytosol)
   Genes: WP_000487654.1 or EC2865200_RS05300
   MetaNetX MNXR80383

171. Lysophospholipase L1 (2-acylglycerophosphoglycerol, n-C12:0) (LPLIPAL1G120), EC 3.1.1.5
   1-Acyl-sn-glycero-3-phosphoglycerol (n-C12:0) + H2O => laurate + Glycerophosphoglycerol + H+  (cytosol)
   Genes: WP_000487654.1 or EC2865200_RS05300
   MetaNetX MNXR94197

172. Glycerophosphodiester phosphodiesterase (Glycerophosphoglycerol) (GPDDA4), EC 3.1.4.46
   Glycerophosphoglycerol + H2O => Glycerol 3-phosphate + Glycerol + H+  (cytosol)
   Genes: (EC2865200_RS07410 or WP_000073609.1 or WP_000779084.1) or EC2865200_RS13125
   MetaNetX MNXR69183

173. Lysophospholipase L1 (2-acylglycerophosphoglycerol, n-C14:0) (LPLIPAL1G140), EC 3.1.1.5
   1-Acyl-sn-glycero-3-phosphoglycerol (n-C14:0) + H2O => Glycerophosphoglycerol + H+ + tetradecanoate (n-C14:0)  (cytosol)
   Genes: WP_000487654.1 or EC2865200_RS05300
   MetaNetX MNXR94198

174. Lysophospholipase L1 (2-acylglycerophosphoglycerol, n-C14:1) (LPLIPAL1G141), EC 3.1.1.5
   1-Acyl-sn-glycero-3-phosphoglycerol (n-C14:1) + H2O => Glycerophosphoglycerol + H+ + tetradecenoate (n-C14:1)  (cytosol)
   Genes: WP_000487654.1 or EC2865200_RS05300
   MetaNetX MNXR94199

175. Lysophospholipase L1 (2-acylglycerophosphoglycerol, n-C16:0) (LPLIPAL1G160), EC 3.1.1.5
   1-Acyl-sn-glycero-3-phosphoglycerol (n-C16:0) + H2O => Glycerophosphoglycerol + H+ + Hexadecanoate (n-C16:0)  (cytosol)
   Genes: WP_000487654.1 or EC2865200_RS05300
   MetaNetX MNXR94200

176. Lysophospholipase L1 (2-acylglycerophosphoglycerol, n-C16:1) (LPLIPAL1G161), EC 3.1.1.5
   1-Acyl-sn-glycero-3-phosphoglycerol (n-C16:1) + H2O => Glycerophosphoglycerol + H+ + Hexadecenoate (n-C16:1)  (cytosol)
   Genes: WP_000487654.1 or EC2865200_RS05300
   MetaNetX MNXR94201

177. Lysophospholipase L1 (2-acylglycerophosphoglycerol, n-C18:0) (LPLIPAL1G180), EC 3.1.1.5
   1-Acyl-sn-glycero-3-phosphoglycerol (n-C18:0) + H2O => Glycerophosphoglycerol + H+ + octadecanoate (n-C18:0)  (cytosol)
   Genes: EC2865200_RS05300 or WP_000487654.1
   MetaNetX MNXR94202

178. Lysophospholipase L1 (2-acylglycerophosphoglycerol, n-C18:1) (LPLIPAL1G181), EC 3.1.1.5
   1-Acyl-sn-glycero-3-phosphoglycerol (n-C18:1) + H2O => Glycerophosphoglycerol + H+ + octadecenoate (n-C18:1)  (cytosol)
   Genes: EC2865200_RS05300 or WP_000487654.1
   MetaNetX MNXR69346

179. Lysophospholipase L2 (2-acylglycerophosphotidate, n-C12:0) (LPLIPAL2A120), EC 3.1.1.5
   2-dodecanoyl-sn-glycerol 3-phosphate + H2O => laurate + Glycerol 3-phosphate + 2 H+  (cytosol)
   Genes: WP_000487654.1 or EC2865200_RS05300
   MetaNetX MNXR69347

180. Lysophospholipase L2 (2-acylglycerophosphotidate, n-C14:0) (LPLIPAL2A140), EC 3.1.1.5
   2-tetradecanoyl-sn-glycerol 3-phosphate + H2O => Glycerol 3-phosphate + 2 H+ + tetradecanoate (n-C14:0)  (cytosol)
   Genes: EC2865200_RS05300 or WP_000487654.1
   MetaNetX MNXR69348

181. Lysophospholipase L2 (2-acylglycerophosphotidate, n-C14:1) (LPLIPAL2A141), EC 3.1.1.5
   2-tetradec-7-enoyl-sn-glycerol 3-phosphate + H2O => Glycerol 3-phosphate + 2 H+ + tetradecenoate (n-C14:1)  (cytosol)
   Genes: EC2865200_RS05300 or WP_000487654.1
   MetaNetX MNXR69349

182. Lysophospholipase L2 (2-acylglycerophosphotidate, n-C16:0) (LPLIPAL2A160), EC 3.1.1.5
   2-hexadecanoyl-sn-glycerol 3-phosphate + H2O => Glycerol 3-phosphate + 2 H+ + Hexadecanoate (n-C16:0)  (cytosol)
   Genes: WP_000487654.1 or EC2865200_RS05300
   MetaNetX MNXR83224

183. Lysophospholipase L2 (2-acylglycerophosphotidate, n-C16:1) (LPLIPAL2A161), EC 3.1.1.5
   2-hexadec-9-enoyl-sn-glycerol 3-phosphate + H2O => Glycerol 3-phosphate + 2 H+ + Hexadecenoate (n-C16:1)  (cytosol)
   Genes: WP_000487654.1 or EC2865200_RS05300
   MetaNetX MNXR80385

184. Lysophospholipase L2 (2-acylglycerophosphotidate, n-C18:0) (LPLIPAL2A180), EC 3.1.1.5
   2-octadecanoyl-sn-glycerol 3-phosphate + H2O => Glycerol 3-phosphate + 2 H+ + octadecanoate (n-C18:0)  (cytosol)
   Genes: WP_000487654.1 or EC2865200_RS05300
   MetaNetX MNXR83225

185. Lysophospholipase L2 (2-acylglycerophosphotidate, n-C18:1) (LPLIPAL2A181), EC 3.1.1.5
   2-octadec-11-enoyl-sn-glycerol 3-phosphate + H2O => Glycerol 3-phosphate + 2 H+ + octadecenoate (n-C18:1)  (cytosol)
   Genes: EC2865200_RS05300 or WP_000487654.1
   MetaNetX MNXR69352

186. Lysophospholipase L2 (2-acylglycerophosphoethanolamine, n-C12:0) (LPLIPAL2E120), EC 3.1.1.5
   2-Acyl-sn-glycero-3-phosphoethanolamine (n-C12:0) + H2O => laurate + sn-Glycero-3-phosphoethanolamine + H+  (cytosol)
   Genes: WP_000487654.1 or EC2865200_RS05300
   MetaNetX MNXR94217

187. Lysophospholipase L2 (2-acylglycerophosphoethanolamine, n-C14:0) (LPLIPAL2E140), EC 3.1.1.5
   2-Acyl-sn-glycero-3-phosphoethanolamine (n-C14:0) + H2O => sn-Glycero-3-phosphoethanolamine + H+ + tetradecanoate (n-C14:0)  (cytosol)
   Genes: WP_000487654.1 or EC2865200_RS05300
   MetaNetX MNXR3312

188. Lysophospholipase L2 (2-acylglycerophosphoethanolamine, n-C14:1) (LPLIPAL2E141), EC 3.1.1.5
   2-Acyl-sn-glycero-3-phosphoethanolamine (n-C14:1) + H2O => sn-Glycero-3-phosphoethanolamine + H+ + tetradecenoate (n-C14:1)  (cytosol)
   Genes: EC2865200_RS05300 or WP_000487654.1
   MetaNetX MNXR94218

189. Lysophospholipase L2 (2-acylglycerophosphoethanolamine, n-C16:0) (LPLIPAL2E160), EC 3.1.1.5
   2-Acyl-sn-glycero-3-phosphoethanolamine (n-C16:0) + H2O => sn-Glycero-3-phosphoethanolamine + H+ + Hexadecanoate (n-C16:0)  (cytosol)
   Genes: WP_000487654.1 or EC2865200_RS05300
   MetaNetX MNXR69370

190. Lysophospholipase L2 (2-acylglycerophosphoethanolamine, n-C16:1) (LPLIPAL2E161), EC 3.1.1.5
   2-Acyl-sn-glycero-3-phosphoethanolamine (n-C16:1) + H2O => sn-Glycero-3-phosphoethanolamine + H+ + Hexadecenoate (n-C16:1)  (cytosol)
   Genes: WP_000487654.1 or EC2865200_RS05300
   MetaNetX MNXR94219

191. Lysophospholipase L2 (2-acylglycerophosphoethanolamine, n-C18:0) (LPLIPAL2E180), EC 3.1.1.5
   2-Acyl-sn-glycero-3-phosphoethanolamine (n-C18:0) + H2O => sn-Glycero-3-phosphoethanolamine + H+ + octadecanoate (n-C18:0)  (cytosol)
   Genes: WP_000487654.1 or EC2865200_RS05300
   MetaNetX MNXR69371

192. Lysophospholipase L2 (2-acylglycerophosphoethanolamine, n-C18:1) (LPLIPAL2E181), EC 3.1.1.5
   2-Acyl-sn-glycero-3-phosphoethanolamine (n-C18:1) + H2O => sn-Glycero-3-phosphoethanolamine + H+ + octadecenoate (n-C18:1)  (cytosol)
   Genes: WP_000487654.1 or EC2865200_RS05300
   MetaNetX MNXR94220

193. Lysophospholipase L2 (2-acylglycerophosphoglycerol, n-C12:0) (LPLIPAL2G120), EC 3.1.1.5
   2-Acyl-sn-glycero-3-phosphoglycerol (n-C12:0) + H2O => laurate + Glycerophosphoglycerol + H+  (cytosol)
   Genes: WP_000487654.1 or EC2865200_RS05300
   MetaNetX MNXR94221

194. Lysophospholipase L2 (2-acylglycerophosphoglycerol, n-C14:0) (LPLIPAL2G140), EC 3.1.1.5
   2-Acyl-sn-glycero-3-phosphoglycerol (n-C14:0) + H2O => Glycerophosphoglycerol + H+ + tetradecanoate (n-C14:0)  (cytosol)
   Genes: EC2865200_RS05300 or WP_000487654.1
   MetaNetX MNXR94222

195. Lysophospholipase L2 (2-acylglycerophosphoglycerol, n-C14:1) (LPLIPAL2G141), EC 3.1.1.5
   2-Acyl-sn-glycero-3-phosphoglycerol (n-C14:1) + H2O => Glycerophosphoglycerol + H+ + tetradecenoate (n-C14:1)  (cytosol)
   Genes: WP_000487654.1 or EC2865200_RS05300
   MetaNetX MNXR94223

196. Lysophospholipase L2 (2-acylglycerophosphoglycerol, n-C16:0) (LPLIPAL2G160), EC 3.1.1.5
   2-Acyl-sn-glycero-3-phosphoglycerol (n-C16:0) + H2O => Glycerophosphoglycerol + H+ + Hexadecanoate (n-C16:0)  (cytosol)
   Genes: EC2865200_RS05300 or WP_000487654.1
   MetaNetX MNXR94224

197. Lysophospholipase L2 (2-acylglycerophosphoglycerol, n-C16:1) (LPLIPAL2G161), EC 3.1.1.5
   2-Acyl-sn-glycero-3-phosphoglycerol (n-C16:1) + H2O => Glycerophosphoglycerol + H+ + Hexadecenoate (n-C16:1)  (cytosol)
   Genes: EC2865200_RS05300 or WP_000487654.1
   MetaNetX MNXR94225

198. Lysophospholipase L2 (2-acylglycerophosphoglycerol, n-C18:0) (LPLIPAL2G180), EC 3.1.1.5
   2-Acyl-sn-glycero-3-phosphoglycerol (n-C18:0) + H2O => Glycerophosphoglycerol + H+ + octadecanoate (n-C18:0)  (cytosol)
   Genes: EC2865200_RS05300 or WP_000487654.1
   MetaNetX MNXR94226

199. Lysophospholipase L2 (2-acylglycerophosphoglycerol, n-C18:1) (LPLIPAL2G181), EC 3.1.1.5
   2-Acyl-sn-glycero-3-phosphoglycerol (n-C18:1) + H2O => Glycerophosphoglycerol + H+ + octadecenoate (n-C18:1)  (cytosol)
   Genes: WP_000487654.1 or EC2865200_RS05300
   MetaNetX MNXR94227

200. Serine-phosphoethanolamine ethanolaminephosphohydrolase (SERPEAPH)
   H2O + Serine phosphoethanolamine <=> O-phosphonatoethanaminium(1-) + H+ + L-serine  (cytosol)
   Genes: EC2865200_RS09710 or EC2865200_RS09150

201. Phosphoethanolamine Cytidyltransferase (PETHCT), EC 2.7.7.14
   CTP + O-phosphonatoethanaminium(1-) + H+ => CDP-ethanolamine(1-) + Diphosphate  (cytosol)
   Genes: EC2865200_RS21320
   Rhea 24595; KEGG R02038; MetaNetX MNXR102498

202. Alkyl Acylglycerol Phosphoethanolamine Transferase (AGLPET)
   1-alkyl 2-acylglycerol + CDP-ethanolamine(1-) + H+ => 1-alkyl 2-acylglycerol 3-phosphoethanolamine + CMP + H2O  (cytosol)
   Genes: EC2865200_RS24160 or WP_000964131.1

203. S-Adenosyl-L-Methionine:Ethanolamine-Phosphate N-Methyltransferase (r0480), EC 2.1.1.103
   S-Adenosyl-L-methionine + O-phosphonatoethanaminium(1-) <=> N-methylethanolaminium phosphate(1-) + S-Adenosyl-L-homocysteine + H+  (cytosol)
   Genes: WP_000139039.1
   KEGG R02037; MetaNetX MNXR105345

204. CTP:N-methylethanolamine-phosphate cytidylyltransferase (MEAPCT)
   N-methylethanolaminium phosphate(1-) + CTP + H+ <=> CDP-N-methylethanolamine + Diphosphate  (cytosol)
   Genes: EC2865200_RS10725 or WP_000246136.1